# Glycerolipid metabolism - Mycobacterium tuberculosis CCDC5180
KEGG pathway mtl00561
Organism: Mycobacterium tuberculosis CCDC5180 (Prokaryotes > Bacteria > Actinomycetota > Mycobacterium)
Derived from the reference map by orthology, which does not show that the pathway is active here.
Class: Metabolism > Lipid metabolism

## Acylglycerol degradation (module M00098, complete in this genome)
(1) Triacylglycerol => 1,2-Diacyl-sn-glycerol. Triacylglycerol + H2O <=> 1,2-Diacyl-sn-glycerol + Fatty acid (R02250, EC 3.1.1.3). Catalysed by triacylglycerol lipase: CCDC5180_2817.
(2) 1,2-Diacyl-sn-glycerol => 1-Acylglycerol. 1,2-Diacyl-sn-glycerol + H2O <=> 1-Acylglycerol + Fatty acid (R02687, EC 3.1.1.3). Catalysed by triacylglycerol lipase: CCDC5180_2817.
(3) 1-Acylglycerol => Glycerol. 1-Acylglycerol + H2O <=> Glycerol + Fatty acid (R01351, EC 3.1.1.23). Catalysed by acylglycerol lipase: CCDC5180_0167.

## Further reactions
  sn-Glycerol 3-phosphate => 1-Acyl-sn-glycerol 3-phosphate. sn-Glycerol 3-phosphate + Acyl-CoA <=> 1-Acyl-sn-glycerol 3-phosphate + CoA (R00851, EC 2.3.1.15). Catalysed by glycerol-3-phosphate O-acyltransferase: CCDC5180_1434, CCDC5180_2259.
  1-Acyl-sn-glycerol 3-phosphate => Phosphatidate. Phosphatidate + CoA <=> 1-Acyl-sn-glycerol 3-phosphate + Acyl-CoA (R02241, EC 2.3.1.51). Catalysed by 1-acyl-sn-glycerol-3-phosphate acyltransferase: CCDC5180_1991.
  1,2-Diacyl-sn-glycerol => Triacylglycerol. Triacylglycerol + CoA <=> 1,2-Diacyl-sn-glycerol + Acyl-CoA (R02251, EC 2.3.1.20). Catalysed by wax synthase / diacylglycerol O-acyltransferase: CCDC5180_2846, CCDC5180_3417, CCDC5180_2809, CCDC5180_2087, CCDC5180_0204, CCDC5180_3422, CCDC5180_2808, CCDC5180_3173, CCDC5180_1313, CCDC5180_0820, CCDC5180_2261, CCDC5180_3073, CCDC5180_2946; diacylglycerol O-acyltransferase / trehalose O-mycolyltransferase / mycolyltransferase Ag85: CCDC5180_0113, CCDC5180_3482, CCDC5180_1721.
  sn-Glycerol 3-phosphate => Glycerol. sn-Glycerol 3-phosphate + H2O <=> Glycerol + Orthophosphate (R00841, EC 3.1.3.21). Catalysed by glycerol-1-phosphatase: CCDC5180_1553.
  Glycerol => sn-Glycerol 3-phosphate. ATP + Glycerol <=> ADP + sn-Glycerol 3-phosphate (R00847, EC 2.7.1.30). Catalysed by glycerol kinase: CCDC5180_3378.
  1,2-Diacyl-sn-glycerol => Phosphatidate. ATP + 1,2-Diacyl-sn-glycerol <=> ADP + Phosphatidate (R02240, EC 2.7.1.107). Catalysed by diacylglycerol kinase (ATP): CCDC5180_2062.
  D-Glyceraldehyde <=> D-Glycerate. D-Glyceraldehyde + NAD+ + H2O <=> D-Glycerate + NADH + H+ (R01752, EC 1.2.1.3). Catalysed by aldehyde dehydrogenase (NAD+): CCDC5180_0206, CCDC5180_0132, CCDC5180_0702.
  D-Glycerate => 2-Phospho-D-glycerate. D-Glycerate + ATP <=> 2-Phospho-D-glycerate + ADP (R08572, EC 2.7.1.165). Catalysed by glycerate 2-kinase: CCDC5180_2013.
  Glycerol <=> D-Glyceraldehyde. Glycerol + NADP+ <=> D-Glyceraldehyde + NADPH + H+ (R01041, EC 1.1.1.2). Catalysed by alcohol dehydrogenase (NADP+): CCDC5180_2768.

## Modules complete in this genome
  Acylglycerol degradation (M00098)
